# RNA polymerase - Candidatus Liberibacter asiaticus gxpsy
KEGG pathway laa03020
Organism: Candidatus Liberibacter asiaticus gxpsy (Prokaryotes > Bacteria > Alphaproteobacteria > Liberibacter)
Projected from a reference pathway through KEGG orthologs, so not all of it need apply to this organism.
Class: Genetic Information Processing > Transcription

Genes
WSI_00035: DNA-directed RNA polymerase subunit beta [K03043; EC 2.7.7.6]
WSI_00030: DNA-directed RNA polymerase subunit beta' [K03046; EC 2.7.7.6]
WSI_00525: DNA-directed RNA polymerase subunit alpha [K03040; EC 2.7.7.6]
WSI_04015: DNA-directed RNA polymerase subunit omega [K03060; EC 2.7.7.6]
